Fatty acid biosynthesis in Thermotoga naphthophila (strain ATCC BAA-489 / DSM 13996 / JCM 10882 / RKU-10)
Subsystem of Path2Models BMID000000140794, a genome-scale metabolic model of Thermotoga naphthophila (strain ATCC BAA-489 / DSM 13996 / JCM 10882 / RKU-10). It holds 40 reactions and 6 genes.
The model assigns no subsystems; reactions are grouped by the KEGG pathway of their KEGG reaction, so a group may be only a fragment of its pathway. Arrows are two-way because the pipeline did not curate directions.

1. Hexadecanoyl-[acyl-carrier protein]:malonyl-CoA C-acyltransferase(decarboxylating, oxoacyl- and enoyl-reducing), EC 1.3.1.9, 2.3.1.86
   H(+) + NADH(2-) + trans-Hexadec-2-enoyl-[acp] <-> NAD(+) + palmitoyl-[acyl-carrier protein]  (intracellular)
   Genes: Tnap_0129
   KEGG R04969

2. R07762, EC 2.3.1.179, 2.3.1.199, 2.3.1.41
   CO(2) + 3-Oxostearoyl-[acp] + holo-[acyl-carrier protein] <-> carboxyacetyl-[acyl-carrier protein] + palmitoyl-[acyl-carrier protein]  (intracellular)
   Genes: Tnap_0127
   KEGG R07762

3. Hexadecanoyl-[acyl-carrier protein:malonyl-CoA C-acyltransferase(decarboxylating, oxoacyl- and enoyl-reducing and thioester-hydrolysing), EC 1.3.1.10, 2.3.1.85
   H(+) + trans-Hexadec-2-enoyl-[acp] + NADPH <-> NADP(+) + palmitoyl-[acyl-carrier protein]  (intracellular)
   Genes: Tnap_0129
   KEGG R04970

4. R07763, EC 1.1.1.100
   H(+) + 3-Oxostearoyl-[acp] + NADPH <-> 3-Hydroxyoctadecanoyl-[acp] + NADP(+)  (intracellular)
   Genes: Tnap_1082 or Tnap_1600
   KEGG R07763

5. R07764, EC 4.2.1.134
   H2O + (2E)-Octadecenoyl-[acp] <-> 3-Hydroxyoctadecanoyl-[acp]  (intracellular)
   Genes: Tnap_0128
   KEGG R07764

6. (3R)-3-Hydroxypalmitoyl-[acyl-carrier-protein]:NADP+ oxidoreductase, EC 1.1.1.100, 2.3.1.85, 2.3.1.86
   H(+) + 3-oxopalmitoyl-[acyl-carrier protein] + NADPH <-> (3R)-3-Hydroxypalmitoyl-[acyl-carrier protein] + NADP(+)  (intracellular)
   Genes: Tnap_1082 or Tnap_1600
   KEGG R04543

7. (3R)-3-Hydroxypalmitoyl-[acyl-carrier-protein] hydro-lyase, EC 2.3.1.85, 2.3.1.86, 4.2.1.59, 4.2.1.61
   H2O + trans-Hexadec-2-enoyl-[acp] <-> (3R)-3-Hydroxypalmitoyl-[acyl-carrier protein]  (intracellular)
   Genes: Tnap_0128
   KEGG R04544

8. (3R)-3-Hydroxytetradecanoyl-[acyl-carrier-protein]:NADP+ oxidoreductase, EC 1.1.1.100, 2.3.1.85, 2.3.1.86
   H(+) + 3-Oxotetradecanoyl-[acp] + NADPH <-> (3R)-3-Hydroxytetradecanoyl-[acyl-carrier protein] + NADP(+)  (intracellular)
   Genes: Tnap_1082 or Tnap_1600
   KEGG R04566

9. (3R)-3-Hydroxypalmitoyl-[acyl-carrier-protein] hydro-lyase, EC 2.3.1.85, 2.3.1.86, 4.2.1.59, 4.2.1.61
   H2O + trans-Tetradec-2-enoyl-[acp] <-> (3R)-3-Hydroxytetradecanoyl-[acyl-carrier protein]  (intracellular)
   Genes: Tnap_0128
   KEGG R04568

10. (3R)-3-Hydroxydodecanoyl-[acyl-carrier-protein]:NADP+ oxidoreductase, EC 1.1.1.100, 2.3.1.85, 2.3.1.86
   H(+) + 3-Oxododecanoyl-[acp] + NADPH <-> (R)-3-Hydroxydodecanoyl-[acp] + NADP(+)  (intracellular)
   Genes: Tnap_1082 or Tnap_1600
   KEGG R04964

11. (3R)-3-Hydroxybutanoyl-[acyl-carrier-protein] hydro-lyase, EC 2.3.1.85, 2.3.1.86, 4.2.1.58, 4.2.1.59, 4.2.1.60, 4.2.1.61
   H2O + trans-Dodec-2-enoyl-[acp] <-> (R)-3-Hydroxydodecanoyl-[acp]  (intracellular)
   Genes: Tnap_0128
   KEGG R04965

12. (3R)-3-Hydroxydecanoyl-[acyl-carrier-protein]:NADP+ oxidoreductase, EC 1.1.1.100, 2.3.1.85, 2.3.1.86
   H(+) + 3-Oxodecanoyl-[acp] + NADPH <-> (3R)-3-Hydroxydecanoyl-[acyl-carrier protein] + NADP(+)  (intracellular)
   Genes: Tnap_1082 or Tnap_1600
   KEGG R04534

13. (3R)-3-Hydroxybutanoyl-[acyl-carrier-protein] hydro-lyase, EC 2.3.1.85, 2.3.1.86, 4.2.1.58, 4.2.1.59, 4.2.1.60, 4.2.1.61
   H2O + trans-Dec-2-enoyl-[acp] <-> (3R)-3-Hydroxydecanoyl-[acyl-carrier protein]  (intracellular)
   Genes: Tnap_0128
   KEGG R04535

14. (3R)-3-Hydroxyoctanoyl-[acyl-carrier-protein]:NADP+ oxidoreductase, EC 1.1.1.100, 2.3.1.85, 2.3.1.86
   H(+) + 3-Oxooctanoyl-[acp] + NADPH <-> (3R)-3-Hydroxyoctanoyl-[acyl-carrier protein] + NADP(+)  (intracellular)
   Genes: Tnap_1082 or Tnap_1600
   KEGG R04536

15. (3R)-3-Hydroxybutanoyl-[acyl-carrier-protein] hydro-lyase, EC 2.3.1.85, 2.3.1.86, 4.2.1.58, 4.2.1.59, 4.2.1.61
   H2O + trans-Oct-2-enoyl-[acp] <-> (3R)-3-Hydroxyoctanoyl-[acyl-carrier protein]  (intracellular)
   Genes: Tnap_0128
   KEGG R04537

16. (3R)-3-Hydroxyhexanoyl-[acyl-carrier-protein]:NADP+ oxidoreductase, EC 1.1.1.100, 2.3.1.85, 2.3.1.86
   H(+) + 3-Oxohexanoyl-[acp] + NADPH <-> (R)-3-Hydroxyhexanoyl-[acp] + NADP(+)  (intracellular)
   Genes: Tnap_1082 or Tnap_1600
   KEGG R04953

17. (3R)-3-Hydroxybutanoyl-[acyl-carrier-protein] hydro-lyase, EC 2.3.1.85, 2.3.1.86, 4.2.1.58, 4.2.1.59
   H2O + trans-Hex-2-enoyl-[acp] <-> (R)-3-Hydroxyhexanoyl-[acp]  (intracellular)
   Genes: Tnap_0128
   KEGG R04954

18. (3R)-3-Hydroxybutanoyl-[acyl-carrier protein]:NADP+ oxidoreductase, EC 1.1.1.100, 2.3.1.85, 2.3.1.86
   H(+) + acetoacetyl-[acyl-carrier protein] + NADPH <-> NADP(+) + (3R)-3-Hydroxybutanoyl-[acyl-carrier protein]  (intracellular)
   Genes: Tnap_1082 or Tnap_1600
   KEGG R04533

19. (3R)-3-Hydroxybutanoyl-[acyl-carrier-protein] hydro-lyase, EC 4.2.1.58, 4.2.1.59
   H2O + But-2-enoyl-[acyl-carrier protein] <-> (3R)-3-Hydroxybutanoyl-[acyl-carrier protein]  (intracellular)
   Genes: Tnap_0128
   KEGG R04428

20. Tetradecanoyl-[acyl-carrier protein]:malonyl-CoA C-acyltransferase(decarboxylating, oxoacyl- and enoyl-reducing and thioester-hydrolysing), EC 1.3.1.10, 2.3.1.85
   H(+) + trans-Tetradec-2-enoyl-[acp] + NADPH <-> NADP(+) + myristoyl-[acyl-carrier protein]  (intracellular)
   Genes: Tnap_0129
   KEGG R04967

21. Tetradecanoyl-[acyl-carrier protein]:malonyl-CoA C-acyltransferase(decarboxylating, oxoacyl- and enoyl-reducing), EC 1.3.1.9, 2.3.1.86
   H(+) + NADH(2-) + trans-Tetradec-2-enoyl-[acp] <-> myristoyl-[acyl-carrier protein] + NAD(+)  (intracellular)
   Genes: Tnap_0129
   KEGG R04966

22. Tetradecanoyl-[acyl-carrier protein]:malonyl-[acyl-carrier-protein] C-acyltransferase (decarboxylating), EC 2.3.1.179, 2.3.1.180, 2.3.1.41, 2.3.1.85, 2.3.1.86
   CO(2) + 3-oxopalmitoyl-[acyl-carrier protein] + holo-[acyl-carrier protein] <-> carboxyacetyl-[acyl-carrier protein] + myristoyl-[acyl-carrier protein]  (intracellular)
   Genes: Tnap_0127
   KEGG R04968

23. dodecanoyl-[acyl-carrier-protein]:malonyl-[acyl-carrier-protein] C-acyltransferase (decarboxylating), EC 2.3.1.179, 2.3.1.180, 2.3.1.41, 2.3.1.85, 2.3.1.86
   CO(2) + 3-Oxotetradecanoyl-[acp] + holo-[acyl-carrier protein] <-> carboxyacetyl-[acyl-carrier protein] + a dodecanoyl-[acp]  (intracellular)
   Genes: Tnap_0127
   KEGG R04726

24. Dodecanoyl-[acyl-carrier protein]:malonyl-CoA C-acyltransferase(decarboxylating, oxoacyl- and enoyl-reducing), EC 1.3.1.9, 2.3.1.86
   H(+) + NADH(2-) + trans-Dodec-2-enoyl-[acp] <-> a dodecanoyl-[acp] + NAD(+)  (intracellular)
   Genes: Tnap_0129
   KEGG R04724

25. Dodecanoyl-[acyl-carrier protein]: malonyl-CoA C-acyltransferase(decarboxylating, oxoacyl- and enoyl-reducing and thioester-hydrolysing), EC 1.3.1.10, 2.3.1.85
   H(+) + trans-Dodec-2-enoyl-[acp] + NADPH <-> NADP(+) + a dodecanoyl-[acp]  (intracellular)
   Genes: Tnap_0129
   KEGG R04725

26. Decanoyl-[acyl-carrier protein]:malonyl-CoA C-acyltransferase(decarboxylating, oxoacyl- and enoyl-reducing and thioester-hydrolysing), EC 1.3.1.10, 2.3.1.85
   H(+) + trans-Dec-2-enoyl-[acp] + NADPH <-> decanoyl-[acyl-carrier protein] + NADP(+)  (intracellular)
   Genes: Tnap_0129
   KEGG R04962

27. Decanoyl-[acyl-carrier protein]:malonyl-CoA C-acyltransferase(decarboxylating, oxoacyl- and enoyl-reducing), EC 1.3.1.9, 2.3.1.86
   H(+) + NADH(2-) + trans-Dec-2-enoyl-[acp] <-> decanoyl-[acyl-carrier protein] + NAD(+)  (intracellular)
   Genes: Tnap_0129
   KEGG R04961

28. Decanoyl-[acyl-carrier protein]:malonyl-[acyl-carrier-protein] C-acyltransferase (decarboxylating), EC 2.3.1.179, 2.3.1.180, 2.3.1.41, 2.3.1.85, 2.3.1.86
   CO(2) + 3-Oxododecanoyl-[acp] + holo-[acyl-carrier protein] <-> decanoyl-[acyl-carrier protein] + carboxyacetyl-[acyl-carrier protein]  (intracellular)
   Genes: Tnap_0127
   KEGG R04963

29. Octanoyl-[acyl-carrier protein]:malonyl-[acyl-carrier-protein] C-acyltransferase (decarboxylating), EC 2.3.1.179, 2.3.1.180, 2.3.1.41, 2.3.1.85, 2.3.1.86
   CO(2) + 3-Oxodecanoyl-[acp] + holo-[acyl-carrier protein] <-> carboxyacetyl-[acyl-carrier protein] + octanoyl-[acyl-carrier protein]  (intracellular)
   Genes: Tnap_0127
   KEGG R04960

30. hexanoyl-[acyl-carrier protein]:malonyl-[acyl-carrier-protein] C-acyltransferase (decarboxylating), EC 2.3.1.179, 2.3.1.180, 2.3.1.41, 2.3.1.85, 2.3.1.86
   CO(2) + 3-Oxooctanoyl-[acp] + holo-[acyl-carrier protein] <-> carboxyacetyl-[acyl-carrier protein] + Hexanoyl-[acp]  (intracellular)
   Genes: Tnap_0127
   KEGG R04957

31. Hexanoyl-[acyl-carrier protein]:malonyl-CoA C-acyltransferase(decarboxylating, oxoacyl- and enoyl-reducing), EC 1.3.1.9, 2.3.1.86
   H(+) + NADH(2-) + trans-Hex-2-enoyl-[acp] <-> Hexanoyl-[acp] + NAD(+)  (intracellular)
   Genes: Tnap_0129
   KEGG R04955

32. Hexanoyl-[acyl-carrier protein]:oxoacyl- and enoyl-reducing and thioester-hydrolysing), EC 1.3.1.10, 2.3.1.85
   H(+) + trans-Hex-2-enoyl-[acp] + NADPH <-> Hexanoyl-[acp] + NADP(+)  (intracellular)
   Genes: Tnap_0129
   KEGG R04956

33. Octanoyl-[acyl-carrier protein]:malonyl-CoA C-acyltransferase(decarboxylating, oxoacyl- and enoyl-reducing and thioester-hydrolysing), EC 1.3.1.10, 2.3.1.85
   H(+) + trans-Oct-2-enoyl-[acp] + NADPH <-> NADP(+) + octanoyl-[acyl-carrier protein]  (intracellular)
   Genes: Tnap_0129
   KEGG R04959

34. Butyryl-[acyl-carrier protein]:malonyl-CoA C-acyltransferase(decarboxylating, oxoacyl- and enoyl-reducing and thioester-hydrolysing), EC 1.3.1.10
   H(+) + But-2-enoyl-[acyl-carrier protein] + NADPH <-> Butyryl-[acp] + NADP(+)  (intracellular)
   Genes: Tnap_0129
   KEGG R04430

35. Butyryl-[acyl-carrier protein]:malonyl-CoA C-acyltransferase(decarboxylating, oxoacyl- and enoyl-reducing), EC 1.3.1.9, 2.3.1.86
   H(+) + NADH(2-) + But-2-enoyl-[acyl-carrier protein] <-> Butyryl-[acp] + NAD(+)  (intracellular)
   Genes: Tnap_0129
   KEGG R04429

36. butyryl-[acyl-carrier protein]:malonyl-[acyl-carrier-protein] C-acyltransferase (decarboxylating), EC 2.3.1.179, 2.3.1.180, 2.3.1.41, 2.3.1.85, 2.3.1.86
   CO(2) + 3-Oxohexanoyl-[acp] + holo-[acyl-carrier protein] <-> carboxyacetyl-[acyl-carrier protein] + Butyryl-[acp]  (intracellular)
   Genes: Tnap_0127
   KEGG R04952

37. Malonyl-CoA:[acyl-carrier-protein] S-malonyltransferase, EC 2.3.1.0, 2.3.1.39, 2.3.1.85, 2.3.1.86
   CoA + carboxyacetyl-[acyl-carrier protein] <-> malonyl-CoA(5-) + holo-[acyl-carrier protein]  (intracellular)
   Genes: Tnap_0131
   KEGG R01626

38. Acyl-[acyl-carrier-protein]:malonyl-[acyl-carrier-protein] C-acyltransferase (decarboxylating), EC 2.3.1.179, 2.3.1.180, 2.3.1.41, 2.3.1.85, 2.3.1.86
   acetyl-[acyl-carrier protein] + carboxyacetyl-[acyl-carrier protein] <-> acetoacetyl-[acyl-carrier protein] + CO(2) + holo-[acyl-carrier protein]  (intracellular)
   Genes: Tnap_0127
   KEGG R04355

39. Octanoyl-[acyl-carrier protein]:malonyl-CoA C-acyltransferase(decarboxylating, oxoacyl- and enoyl-reducing), EC 1.3.1.9, 2.3.1.86
   H(+) + NADH(2-) + trans-Oct-2-enoyl-[acp] <-> NAD(+) + octanoyl-[acyl-carrier protein]  (intracellular)
   Genes: Tnap_0129
   KEGG R04958

40. R07765, EC 1.3.1.93
   H(+) + NADH(2-) + (2E)-Octadecenoyl-[acp] <-> Octadecanoyl-[acyl-carrier protein] + NAD(+)  (intracellular)
   Genes: Tnap_0129
   KEGG R07765